AGORA2 Moraxella catarrhalis 12P80B1: Inositol phosphate metabolism
Organism: Moraxella catarrhalis 12P80B1
3 reactions and 1 gene.
Reactions are grouped by the subsystem they have in other AGORA2 strains.

- H2O + 1D-myo-inositol 1-phosphate(2-) -> myo-inositol + phosphate in the cytoplasm. Myo-Inositol 1-Phosphatase (EC 3.1.3.25), encoded by E9O_04399. Rhea 27673; KEGG R01185; MetaNetX MNXR101570.
- H2O + 1D-myo-inositol 3-phosphate(2-) -> myo-inositol + phosphate in the cytoplasm. Myo-Inositol 3-Phosphatase (EC 3.1.3.25), encoded by E9O_04399. Rhea 30742; KEGG R01187; MetaNetX MNXR101574.
- H2O + 1D-myo-inositol 4-phosphate(2-) -> myo-inositol + phosphate in the cytoplasm. Myo-Inositol 4-Phosphatase (EC 3.1.3.25), encoded by E9O_04399. Rhea 30738; KEGG R01186; MetaNetX MNXR101579.